Mus musculus (BaloniLab/iMiceBrain): Phenylalanine metabolism
Organism: Mus musculus
24 reactions and 28 genes.

1. L-Phenylalanine,tetrahydrobiopterin:oxygen oxidoreductase (4-hydroxylating) (PHETHPTOX2)
   Oxygen + 5,6,7,8-Tetrahydrobiopterin + L-Phenylalanine -> L-Tyrosine + 4A-Hydroxytetrahydrobiopterin  (cytoplasm)
   Genes: Pah
   MetaNetX MNXR138703

2. L-Tyrosine, Tetrahydrobiopterin:Oxygen Oxidoreductase (3-Hydroxylating) (HMR_6728)
   Oxygen + 5,6,7,8-Tetrahydrobiopterin + L-Tyrosine -> H2O + L-Dopa + 6,7-Dihydrobiopterin  (cytoplasm)
   Genes: Th

3. L-Phenylalanine carboxy-lyase (PHYCBOXL), EC 4.1.1.28, 4.1.1.53
   H+ + L-Phenylalanine -> CO2 + 2-Phenylethanaminium  (cytoplasm)
   Genes: Ddc
   Rhea 19717, 19718; KEGG R00699; MetaNetX MNXR102650

4. Phenethylamine oxidase (PEAMNO), EC 1.4.3.21, 1.4.3.22, 1.4.3.4, 1.4.3.6
   H2O + Oxygen + 2-Phenylethanaminium -> Hydrogen Peroxide + Ammonium + Phenylacetaldehyde  (cytoplasm)
   Genes: Maob or Maoa or Aoc1 or Aoc2
   Rhea 25265, 25266; KEGG R02613; MetaNetX MNXR102461

5. Aldehyde dehydrogenase (phenylacetaldehyde, NAD) (ALDD19xr), EC 1.2.1.39, 1.2.1.5
   H2O + NAD+ + Phenylacetaldehyde -> 2 H+ + NADH + Phenylacetate  (cytoplasm)
   Genes: Aldh3b1 or Aldh3a1 or Aldh3b3 or Aldh3b2 or Aldh1a3
   Rhea 21392, 21393; KEGG R02536; MetaNetX MNXR95743

6. Aldehyde dehydrogenase (phenylacetaldehyde, NADP) (ALDD19x_P), EC 1.2.1.19, 1.2.1.5
   H2O + NADP+ + Phenylacetaldehyde <-> 2 H+ + NADPH + Phenylacetate  (cytoplasm)
   Genes: Aldh3b1 or Aldh3a1 or Aldh3b3 or Aldh3b2 or Aldh1a3
   KEGG R02537; MetaNetX MNXR95742

7. Phenylacetate Coenzyme A Ligase, Mitochondrial (PACCOALm)
   CoA + ATP + Phenylacetate -> AMP + Diphosphate + Phenylacetyl Coenzyme A  (mitochondrion)

8. Glycine N-phenylacetyltransferase (PHACCOAGLYACm), EC 2.3.1.13, 2.3.1.192
   Glycine + Phenylacetyl Coenzyme A <-> H+ + CoA + Phenylacetylglycine  (mitochondrion)
   Genes: Glyat

9. Phenylalanine transaminase (PHETA1), EC 2.6.1.1, 2.6.1.5, 2.6.1.57, 2.6.1.9
   2-Oxoglutarate + L-Phenylalanine <-> L-Glutamate + Keto-Phenylpyruvate  (cytoplasm)
   Genes: Got1
   Rhea 25152, 25153; KEGG R00694; MetaNetX MNXR126234

10. Phenylpyruvate:oxygen oxidoreductase (hydroxylating,decarboxylating) (PPOR), EC 1.13.11.27
   Oxygen + Keto-Phenylpyruvate -> CO2 + 2-Hydroxyphenylacetate  (cytoplasm)
   Genes: Hpd
   Rhea 31107, 31108; KEGG R01372; MetaNetX MNXR126511

11. L-Metanephrine:Oxygen Oxidoreductase (Deaminating) (Flavin-Containing) (HMR_6747)
   H2O + Oxygen + Metanephrine -> Hydrogen Peroxide + 3-Methoxy-4-Hydroxyphenylglycolaldehyde + Methylammonium  (cytoplasm)
   Genes: Maob or Maoa

12. Catechol O-Methyltransferase (HMR_6755)
   S-Adenosyl-L-Methionine + 3,4-Dihydroxymandelate <-> H+ + S-Adenosyl-L-Homocysteine + 3-Methoxy-4-Hydroxymandelate  (cytoplasm)
   Genes: Comt or Tomt

13. 4-Coumarate:Coa Ligase (AMP-Forming) (4CMCOAS), EC 6.2.1.12
   ATP + CoA + Trans-4-Coumarate -> AMP + Diphosphate + P-Coumaroyl Coenzyme A  (cytoplasm)
   Rhea 19641, 19642; KEGG R01616; MetaNetX MNXR94998

14. HMR 6785 (HMR_6785)
   H2O + NAD+ + CoA + P-Coumaroyl Coenzyme A -> H+ + NADH + Acetyl Coenzyme A + 4-Hydroxybenzoyl Coenzyme A  (cytoplasm)

15. 4-Hydroxybenzoyl Coenzyme A Hydrolase (HMR_6786)
   H2O + 4-Hydroxybenzoyl Coenzyme A -> H+ + CoA + 4-Hydroxybenzoate  (cytoplasm)

16. Aldehyde dehydrogenase  4 hydroxyphenylacetaldehyde  NAD (4HALDD), EC 1.2.1.53
   H2O + NAD+ + (4-Hydroxyphenyl)Acetaldehyde -> 2 H+ + NADH + 4-Hydroxyphenylacetate  (cytoplasm)
   Genes: Aldh3b1 or Aldh3a1 or Aldh3b3 or Aldh3b2 or Aldh1a3
   MetaNetX MNXR95004

17. Thyroxine 5'-Deiodinase (HMR_6826)
   NADP+ + Iodide + 3,3-Diiodo-L-Thyronine <-> NADPH + 3,3,5-Triiodo-L-Thyronine  (cytoplasm)
   Genes: Dio3 or Dio2 or Dio1

18. Thyroxine 5'-Deiodinase (HMR_6834)
   NADP+ + Iodide + 3,3-Diiodo-L-Thyronine <-> NADPH + 3,3',5'-Triiodothyronine  (cytoplasm)
   Genes: Dio2 or Dio1

19. HMR 6838 (HMR_6838)
   3'-Phosphoadenylyl Sulfate + 3,3',5'-Triiodothyronine -> H+ + Adenosine 3,5-Bismonophosphate + Triiodothyronine Sulfate  (cytoplasm)
   Genes: Sult1b1 or Sult1c2 or Sult1a1

20. Steryl-Sulfatase (HMR_6839)
   H2O + Triiodothyronine Sulfate -> H+ + Sulfate + 3,3',5'-Triiodothyronine  (cytoplasm)
   Genes: Sts

21. HMR 6844 (HMR_6844)
   3'-Phosphoadenylyl Sulfate + 3,5-Diiodo-L-Thyronine -> H+ + Adenosine 3,5-Bismonophosphate + 3,5-Diiodo-L-Thyronine 4-O-Sulfate  (cytoplasm)
   Genes: Sult1b1 or Sult1c2 or Sult1a1

22. HMR 6850 (HMR_6850)
   3'-Phosphoadenylyl Sulfate + 3-Monoiodo-L-Thyronine -> H+ + Adenosine 3,5-Bismonophosphate + 3-Monoiodo-L-Thyronine 4-O-Sulfate  (cytoplasm)
   Genes: Sult1b1 or Sult1c2 or Sult1a1

23. L-Phenylalanine:Oxygen Oxidoreductase (Decarboxylating) (HMR_7628)
   Oxygen + L-Phenylalanine -> H2O + CO2 + 2-Phenylacetamide  (cytoplasm)
   Genes: Prdx6 or Epx or Pxdn or Lpo

24. 2-Phenylacetamide Amidohydrolase (HMR_7756)
   H2O + 2-Phenylacetamide -> Ammonium + Phenylacetate  (cytoplasm)

Genes: Maob, Maoa, Aoc1, Aoc2, Pah, Ddc, Hpd, Aldh3b1, Aldh3a1, Aldh3b3, Aldh3b2, Aldh1a3, Glyat, Got1, Th, Comt, Tomt, Dio3, Dio2, Dio1, Sult1b1, Sult1c2, Sult1a1, Sts, Prdx6, Epx, Pxdn, Lpo